One subsystem of Path2Models BMID000000141989, a genome-scale metabolic model of Methanosarcina acetivorans (strain ATCC 35395 / DSM 2834 / JCM 12185 / C2A): 7 reactions and 11 genes.
The model assigns no subsystems; reactions are grouped by the KEGG pathway of their KEGG reaction, so a group may be only a fragment of its pathway. Arrows are two-way because the pipeline did not curate directions.

1. alpha-D-Glucose 1-phosphate 1,6-phosphomutase, EC 5.4.2.10, 5.4.2.2, 5.4.2.5, 5.4.2.6, 5.4.2.8
   alpha-D-glucose 6-phosphate(2-) ⇌ alpha-D-glucose 1-phosphate(2-)  (intracellular)
   Genes: glmM or glmM or MetaCyc_GI2O_244_MONOMER

2. UTP:alpha-D-glucose-1-phosphate uridylyltransferase, EC 2.7.7.9
   H(+) + diphosphate(3-) + UDP-D-glucose(2-) ⇌ H(+) + UTP (3-) + alpha-D-glucose 1-phosphate(2-)  (intracellular)
   Genes: galU or MetaCyc_GI2O_4517_MONOMER

3. UDP-glucose:alpha-D-galactose-1-phosphate uridylyltransferase, EC 2.7.7.12
   alpha-D-galactose 1-phosphate(2-) + UDP-D-glucose(2-) ⇌ alpha-D-glucose 1-phosphate(2-) + UDP-alpha-D-galactose  (intracellular)
   Genes: MA_RS19180

4. UDP-glucose 4-epimerase, EC 5.1.3.2
   UDP-D-glucose(2-) ⇌ UDP-alpha-D-galactose  (intracellular)
   Genes: MA_RS06165 or MA_RS23290 or MA_RS23310 or MetaCyc_GI2O_1197_MONOMER

5. UTP:alpha-D-galactose-1-phosphate uridylyltransferase, EC 2.7.7.10
   H(+) + diphosphate(3-) + UDP-alpha-D-galactose ⇌ H(+) + UTP (3-) + alpha-D-galactose 1-phosphate(2-)  (intracellular)
   Genes: MA_RS19180

6. ATP:alpha-D-glucose 6-phosphotransferase, EC 2.7.1.1, 2.7.1.2
   H(+) + alpha-D-glucose 6-phosphate(2-) + ADP ⇌ ATP + alpha-D-glucose  (intracellular)
   Genes: MA_RS18600 or pfkC

7. alpha-D-Glucose 6-phosphate phosphohydrolase, EC 3.1.3.9
   H2O + alpha-D-glucose 6-phosphate(2-) ⇌ phosphate + alpha-D-glucose  (intracellular)
   Genes: MA_RS18600 or pfkC

Subsystem: Galactose metabolism